unknown_taxon_SEED_model (freiburgermsu/CommScores): Propanoate metabolism
Organism: an organism or community that the file does not name
16 reactions and 37 genes.
The model file names no subsystems; reactions are grouped by the subsystem or pathway that their identifiers have in BiGG, VMH, KEGG or MetaCyc, so a group may be only a fragment of its pathway.

1. S methylmalonyl CoA carboxy lyase propanoyl CoA forming (rxn00672_c0), EC 4.1.1.41, 4.1.1.94, 7.2.4.3
   H+ + D-methylmalonyl-CoA -> CO2 + Propionyl-CoA  (cytosol)
   Genes: Ecoli_S20_assembly.RAST.CDS.2633 or Ecoli_S20_assembly.RAST.CDS.2633_mRNA

2. propanoyl CoA oxaloacetate C propanoyltransferase thioester hydrolysing 1 carboxyethyl forming (rxn00679_c0), EC 2.3.3.5, 4.1.3.31
   H2O + Oxaloacetate + Propionyl-CoA -> CoA + H+ + 2-Methylcitrate  (cytosol)
   Genes: Ecoli_S20_assembly.RAST.CDS.3674 or Ecoli_S20_assembly.RAST.CDS.3674_mRNA

3. 2-Hydroxybutane-1,2,3-tricarboxylate hydro-lyase (rxn03060_c0), EC 4.2.1.79
   2-Methylcitrate <-> H2O + cis-2-Methylaconitate  (cytosol)
   Genes: Ecoli_S20_assembly.RAST.CDS.3673 or Ecoli_S20_assembly.RAST.CDS.3673_mRNA

4. (2S,3R)-3-Hydroxybutane-1,2,3-tricarboxylate hydro-lyase (rxn03061_c0), EC 4.2.1.99
   Methylisocitrate <-> H2O + cis-2-Methylaconitate  (cytosol)
   Genes: Ecoli_S20_assembly.RAST.CDS.1992 or Ecoli_S20_assembly.RAST.CDS.893

5. propanoyl CoA formate C propanoyltransferase (rxn04794_c0), EC 2.3.1.-, 2.3.1.54
   CoA + 2-Oxobutyrate <-> Formate + Propionyl-CoA  (cytosol)
   Genes: Ecoli_S20_assembly.RAST.CDS.2182

6. propanoyl CoA phosphate propanoyltransferase (rxn00670_c0), EC 2.3.1.-, 2.3.1.222, 2.3.1.8
   Phosphate + Propionyl-CoA <-> CoA + Propionyl phosphate  (cytosol)
   Genes: Ecoli_S20_assembly.RAST.CDS.1594

7. ATP propanoate phosphotransferase (rxn00985_c0), EC 2.7.2.1, 2.7.2.15
   ATP + Propionate <-> ADP + Propionyl phosphate  (cytosol)
   Genes: Ecoli_S20_assembly.RAST.CDS.2181

8. 2S 3R 3 hydroxybutane 1 2 3 tricarboxylate pyruvate lyase succinate forming (rxn00289_c0), EC 4.1.3.30
   Methylisocitrate <-> Pyruvate + Succinate  (cytosol)
   Genes: Ecoli_S20_assembly.RAST.CDS.3675 or Ecoli_S20_assembly.RAST.CDS.3675_mRNA

9. glycerone phosphate phosphate lyase methylglyoxal forming (rxn00748_c0), EC 4.2.3.3
   Glycerone-phosphate -> Phosphate + 2-Oxopropanal  (cytosol)
   Genes: Ecoli_S20_assembly.RAST.CDS.415 or Ecoli_S20_assembly.RAST.CDS.415_mRNA

10. aldose reductase (methylglyoxal) (rxn01832_c0), EC 1.1.1.-
   NADPH + H+ + 2-Oxopropanal <-> NADP + Acetol  (cytosol)
   Genes: Ecoli_S20_assembly.RAST.CDS.3850 or Ecoli_S20_assembly.RAST.CDS.3850_mRNA

11. Propionyladenylate CoA propionyltransferase (rxn00675_c0), EC 6.2.1.1, 6.2.1.17
   CoA + Propionyladenylate -> AMP + H+ + Propionyl-CoA  (cytosol)
   Genes: Ecoli_S20_assembly.RAST.CDS.1157 or Ecoli_S20_assembly.RAST.CDS.1157_mRNA

12. Propanoate:CoA ligase (ADP-forming) (rxn00669_c0), EC 6.2.1.13
   ATP + CoA + Propionate -> ADP + Phosphate + Propionyl-CoA  (cytosol)
   Genes: (Ecoli_S20_assembly.RAST.CDS.3672 or Ecoli_S20_assembly.RAST.CDS.3672_mRNA) or (Ecoli_S20_assembly.RAST.CDS.3672 or Ecoli_S20_assembly.RAST.CDS.3672_mRNA)

13. Propane-1,2-diol:NAD+ oxidoreductase (rxn01615_c0), EC 1.1.1.77
   NAD + 1,2-Propanediol <-> NADH + H+ + L-Lactaldehyde  (cytosol)
   Genes: Ecoli_S20_assembly.RAST.CDS.1286 or Ecoli_S20_assembly.RAST.CDS.1286_mRNA

14. Propane-1,3-diol:NAD+ 1-oxidoreductase (rxn01710_c0), EC 1.1.1.1, 1.1.1.202
   NADH + H+ + Propanal <-> NAD + Optal  (cytosol)
   Genes: Ecoli_S20_assembly.RAST.CDS.3254 or Ecoli_S20_assembly.RAST.CDS.3254_mRNA or Ecoli_S20_assembly.RAST.CDS.3329 or Ecoli_S20_assembly.RAST.CDS.3329_mRNA or Ecoli_S20_assembly.RAST.CDS.3681 or Ecoli_S20_assembly.RAST.CDS.855 or Ecoli_S20_assembly.RAST.CDS.955

15. Acetoacetyl-CoA:acetate CoA-transferase (rxn00990_c0), EC 2.8.3.-, 2.8.3.8
   Acetate + Acetoacetyl-CoA -> Acetyl-CoA + Acetoacetate  (cytosol)
   Genes: (Ecoli_S20_assembly.RAST.CDS.1676 or Ecoli_S20_assembly.RAST.CDS.1676_mRNA or Ecoli_S20_assembly.RAST.CDS.229) and (Ecoli_S20_assembly.RAST.CDS.1675 or Ecoli_S20_assembly.RAST.CDS.1675_mRNA or Ecoli_S20_assembly.RAST.CDS.229)

16. 2-oxobutanoate:ferredoxin 2-oxidoreductase (CoA-propanoylating) (rxn14178_c0), EC 1.2.7.1, 1.2.7.2
   CoA + 2-Oxobutyrate + 2 Oxidizedferredoxin -> CO2 + H+ + Propionyl-CoA + 2 Reducedferredoxin  (cytosol)
   Genes: Ecoli_S20_assembly.RAST.CDS.4232 or Ecoli_S20_assembly.RAST.CDS.4232_mRNA